ABC transporters - Shewanella sp. W3-18-1
KEGG pathway shw02010
Organism: Shewanella sp. W3-18-1 (Prokaryotes > Bacteria > other Gammaproteobacteria > Shewanella)
Projected from a reference pathway through KEGG orthologs, so not all of it need apply to this organism.
Class: Environmental Information Processing > Membrane transport

Interactions and regulation (reference wiring, genes placed by orthology)
  Sulfate/Thiosulfate is linked to the complex of Sputw3181_3443 [cysA]/Sputw3181_3163 [cysA] + Sputw3181_3162 [cysW]/Sputw3181_3442 [cysW] + Sputw3181_3161 [cysU]/Sputw3181_3441 [cysU] + Sputw3181_3160 [cysP] (relation type not given).
  Orthophosphate is linked to the complex of Sputw3181_2663 [pstB] + Sputw3181_2664 [pstA] + Sputw3181_2665 [pstC] + Sputw3181_2805 [pstS] (relation type not given).
  Tungstate is linked to the complex of Sputw3181_0072 [tupC] + Sputw3181_0073 [tupB] + Sputw3181_0074 [tupA] (relation type not given).
  Sodium cation is linked to the complex of Sputw3181_4022 [natA] + Sputw3181_4023 [natB] (relation type not given).
  Fe3+ is linked to the complex of Sputw3181_0716 [afuC] + Sputw3181_0715 [afuB] + Sputw3181_0714 [afuA] (relation type not given).
  Molybdate is linked to the complex of Sputw3181_3485 [modF] + Sputw3181_0249 [modC] + Sputw3181_0248 [modB] + Sputw3181_0247 [modA]/Sputw3181_3464 [modA] (relation type not given).
  Lipoprotein is linked to the complex of Sputw3181_1856 [lolD] + Sputw3181_1855 [lolC_E_F]/Sputw3181_1857 [lolC_E_F] (relation type not given).
  Putrescine is linked to the complex of Sputw3181_3067 [potI] + Sputw3181_3069 [potG] + Sputw3181_3070 [potF] + Sputw3181_3068 [potH] (relation type not given).
  L-Arginine/L-Lysine/L-Histidine is linked to the complex of Sputw3181_0918 [artP] + Sputw3181_0917 [artQ] + Sputw3181_0916 [artR] (relation type not given).
  Lipopolysaccharide is linked to the complex of Sputw3181_3457 [lptB] + Sputw3181_2984 [lptG] + Sputw3181_2985 [lptF] (relation type not given).
  Heme is linked to the complex of Sputw3181_0188 [ccmA] + Sputw3181_0187 [ccmB] + Sputw3181_0186 [ccmC] (relation type not given).
  Phospholipid is linked to the complex of Sputw3181_3452 [mlaF] + Sputw3181_3451 [mlaE] + Sputw3181_3449 [mlaC] + Sputw3181_3450 [mlaD] + Sputw3181_3448 [mlaB] (relation type not given).
  Vitamin B12 is linked to Sputw3181_0995 [btuF] (relation type not given).
  D-Galactofuranose is linked to the complex of Sputw3181_1953 [ytfQ] + Sputw3181_1954 [ytfR] + Sputw3181_1956 [ytfT]/Sputw3181_1955 [ytfT] (relation type not given).

Genes
  Sputw3181_3160: sulfate ABC transporter, periplasmic sulfate-binding protein [K02048]
  Sputw3181_3440: sulfate ABC transporter, periplasmic sulfate-binding protein [K23163]
  Sputw3181_3161: sulfate ABC transporter, inner membrane subunit CysT [K02046]
  Sputw3181_3441: sulfate ABC transporter, inner membrane subunit CysT [K02046]
  Sputw3181_3162: sulfate ABC transporter, inner membrane subunit CysW [K02047]
  Sputw3181_3442: sulfate ABC transporter, inner membrane subunit CysW [K02047]
  Sputw3181_3443: sulfate ABC transporter, ATPase subunit [K02045; EC 7.3.2.3]
  Sputw3181_3163: sulfate ABC transporter, ATPase subunit [K02045; EC 7.3.2.3]
  Sputw3181_0074: extracellular solute-binding protein, family 1 [K05772]
  Sputw3181_0073: binding-protein-dependent transport systems inner membrane component [K05773]
  Sputw3181_0072: ABC transporter related [K06857; EC 7.3.2.6]
  Sputw3181_0247: molybdenum ABC transporter, periplasmic molybdate-binding protein [K02020]
  Sputw3181_3464: molybdenum ABC transporter, periplasmic molybdate-binding protein [K02020]
  Sputw3181_0248: molybdate ABC transporter, inner membrane subunit [K02018]
  Sputw3181_0249: ABC transporter related [K02017; EC 7.3.2.5]
  Sputw3181_3485: ABC transporter related [K05776]
  Sputw3181_0714: extracellular solute-binding protein, family 1 [K02012]
  Sputw3181_0715: binding-protein-dependent transport systems inner membrane component [K02011]
  Sputw3181_0716: ABC transporter related [K02010; EC 7.2.2.7]
  Sputw3181_3070: extracellular solute-binding protein, family 1 [K11073]
  Sputw3181_3067: binding-protein-dependent transport systems inner membrane component [K11074]
  Sputw3181_3068: binding-protein-dependent transport systems inner membrane component [K11075]
  Sputw3181_3069: spermidine/putrescine ABC transporter ATPase subunit [K11076; EC 7.6.2.16]
  Sputw3181_3449: toluene tolerance family protein [K07323]
  Sputw3181_3450: Mammalian cell entry related domain protein [K02067]
  Sputw3181_3451: protein of unknown function DUF140 [K02066]
  Sputw3181_3448: SpoIIAA family protein [K07122]
  Sputw3181_3452: ABC transporter related [K02065]
  Sputw3181_1953: periplasmic binding protein/LacI transcriptional regulator [K23508]
  Sputw3181_1956: inner-membrane translocator [K23509]
  Sputw3181_1955: inner-membrane translocator [K23509]
  Sputw3181_1954: ABC transporter related [K10820; EC 7.5.2.9]
  Sputw3181_2805: phosphate binding protein [K02040]
  Sputw3181_2665: binding-protein-dependent transport systems inner membrane component [K02037]
  Sputw3181_2664: phosphate ABC transporter, inner membrane subunit PstA [K02038]
  Sputw3181_2663: phosphate ABC transporter, ATPase subunit [K02036; EC 7.3.2.1]
  Sputw3181_0918: extracellular solute-binding protein, family 3 [K23059]
  Sputw3181_0917: polar amino acid ABC transporter, inner membrane subunit [K17077]
  Sputw3181_0916: ABC transporter related [K23060; EC 7.4.2.1]
  Sputw3181_2601: extracellular solute-binding protein, family 5 [K19226]
  Sputw3181_2602: binding-protein-dependent transport systems inner membrane component [K19227]
  Sputw3181_2603: binding-protein-dependent transport systems inner membrane component [K19228]
  Sputw3181_2604: oligopeptide/dipeptide ABC transporter, ATPase subunit [K19229]
  Sputw3181_2605: ABC transporter related [K19230]
  Sputw3181_0995: periplasmic binding protein [K06858]
  Sputw3181_4023: transport protein, putative [K09696]
  Sputw3181_4022: ABC transporter related [K09697; EC 7.2.2.4]
  Sputw3181_1855: lipoprotein releasing system, transmembrane protein, LolC/E family [K09808]
  Sputw3181_1857: lipoprotein releasing system, transmembrane protein, LolC/E family [K09808]
  Sputw3181_1856: lipoprotein releasing system, ATP-binding protein [K09810; EC 7.6.2.-]
  Sputw3181_0185: Heme exporter protein D (CcmD) [K02196]
  Sputw3181_0186: heme exporter protein CcmC [K02195]
  Sputw3181_0187: heme exporter protein CcmB [K02194]
  Sputw3181_0188: heme exporter protein CcmA [K02193; EC 7.6.2.5]
  Sputw3181_2985: permease YjgP/YjgQ family protein [K07091]
  Sputw3181_2984: permease YjgP/YjgQ family protein [K11720]
  Sputw3181_3457: ABC transporter related [K06861; EC 7.5.2.5]
  Sputw3181_0584: copper ABC transporter, permease protein [K19341]
  Sputw3181_0583: ABC transporter related [K19340]
  Sputw3181_3911: cell division protein FtsX [K09811]
  Sputw3181_3912: cell division ATP-binding protein FtsE [K09812]
  Sputw3181_2542: lipid A ABC exporter, fused ATPase and inner membrane subunits MsbA [K11085; EC 7.5.2.6]
  Sputw3181_0705: ABC transporter related [K24821]
  Sputw3181_1510: ABC transporter related [K18893]
  Sputw3181_0839: ABC transporter, transmembrane region, type 1 [K16012]
  Sputw3181_0838: ABC transporter, transmembrane region, type 1 [K16013]
  Sputw3181_0773: ABC transporter related [K05685; EC 7.6.2.-]
